One subsystem of 88431.0 (lanl/friendlyNets), a genome-scale metabolic model of Dorea longicatena: 11 reactions and 11 genes.
The model file names no subsystems; reactions are grouped by the subsystem or pathway that their identifiers have in BiGG, VMH, KEGG or MetaCyc, so a group may be only a fragment of its pathway.

- H2O + Acetyl-CoA + 3-Methyl-2-oxobutanoate → 2-Isopropylmalate + CoA + H+ in the cytosol. acetyl-CoA:3-methyl-2-oxobutanoate C-acetyltransferase (thioester-hydrolysing, carboxymethyl-forming) (EC 2.3.3.13, 4.1.3.12), encoded by WP_253583385.1 or WP_117598357.1.
- 2-Isopropylmalate ⇌ H2O + 2-Isopropylmaleate in the cytosol. 2-Isopropylmalate hydro-lyase (EC 4.2.1.33), encoded by WP_055281323.1 or (WP_055281323.1 and WP_055281321.1) or WP_055281321.1.
- 3-Isopropylmalate ⇌ 2-Isopropylmaleate + H2O in the cytosol. 3-Isopropylmalate hydro-lyase (EC 4.2.1.33), encoded by WP_055281323.1 or (WP_055281323.1 and WP_055281321.1) or WP_055281321.1.
- 2,3-Dihydroxy-3-methylvalerate + NADP ⇌ (R)-3-Hydroxy-3-methyl-2-oxopentanoate + NADPH + H+ in the cytosol. (R)-2,3-Dihydroxy-3-methylpentanoate:NADP+ oxidoreductase (isomerizing) (EC 1.1.1.86), encoded by ilvC [WP_006427586.1].
- NAD + 3-Isopropylmalate ⇌ 2-isopropyl-3-oxosuccinate + NADH + H+ in the cytosol. 3-Isopropylmalate:NAD+ oxidoreductase (EC 1.1.1.85), encoded by WP_028086289.1.
- H+ + 2-isopropyl-3-oxosuccinate → CO2 + 4MOP in the cytosol. 2-Oxo-4-methyl-3-carboxypentanoate decarboxylation, no gene assigned.
- 2,3-Dihydroxy-3-methylvalerate → H2O + 3MOP in the cytosol. (R)-2,3-Dihydroxy-3-methylpentanoate hydro-lyase (EC 4.2.1.9), encoded by WP_028086290.1.
- NADH + CO2 + 2-Oxobutyrate ⇌ D-erythro-3-Methylmalate + NAD in the cytosol. (2R,3S)-3-methylmalate:NAD+ oxidoreductase (EC 1.1.1.85), encoded by WP_028086289.1.
- NADP + 2,3-Dihydroxy-isovalerate ⇌ 2-Oxo-3-hydroxyisovalerate + NADPH + H+ in the cytosol. (R)-2,3-Dihydroxy-3-methylbutanoate:NADP+ oxidoreductase (isomerizing) (EC 1.1.1.86), encoded by ilvC [WP_006427586.1].
- Pyruvate + H+ + 2-Oxobutyrate → 2-Aceto-2-hydroxybutanoate + CO2 in the cytosol. pyruvate:2-oxobutanoate acetaldehydetransferase (decarboxylating) (EC 2.2.1.6), encoded by WP_055214034.1 or WP_055280996.1 or WP_253584131.1 or WP_253584249.1.
- 2-Aceto-2-hydroxybutanoate → (R)-3-Hydroxy-3-methyl-2-oxopentanoate in the cytosol. (S)-2-Aceto-2-hydroxybutanoate:NADP+ oxidoreductase (isomerizing) (EC 1.1.1.86, 5.4.99.3), no gene assigned.

Genes: WP_253583385.1, WP_117598357.1, ilvC, WP_055281323.1, WP_055281321.1, WP_028086289.1, WP_028086290.1, WP_055214034.1, WP_055280996.1, WP_253584131.1, WP_253584249.1

Subsystem: Valine, leucine and isoleucine biosynthesis